A KEGG organism pathway
Organism: Streptomyces noursei ATCC 11455 (Prokaryotes > Bacteria > Actinomycetota > Streptomyces)
The steps and any description are KEGG's general ones. This genome's genes are matched to them by orthology.

Reaction sequence 1
Step 1: Phosphoenolpyruvate + CO2 => Oxaloacetate. Orthophosphate + Oxaloacetate <=> H2O + Phosphoenolpyruvate + CO2 (R00345, EC 4.1.1.31). Catalysed by phosphoenolpyruvate carboxylase: ppc (SNOUR_24730).
Step 2: Oxaloacetate => (S)-Malate. (S)-Malate + NAD+ <=> Oxaloacetate + NADH + H+ (R00342, EC 1.1.1.37). Catalysed by malate dehydrogenase: mdh (SNOUR_17130).

Reaction sequence 2 (genes listed for only part of it)
Step 1: CO2 + D-Ribulose 1,5-bisphosphate => 3-Phospho-D-glycerate. Reaction R00024. No gene is listed for this step.
Step 2: 3-Phospho-D-glycerate => 3-Phospho-D-glyceroyl phosphate. ATP + 3-Phospho-D-glycerate <=> ADP + 3-Phospho-D-glyceroyl phosphate (R01512, EC 2.7.2.3). Catalysed by phosphoglycerate kinase: pgk (SNOUR_30655).
Step 3: 3-Phospho-D-glyceroyl phosphate => D-Glyceraldehyde 3-phosphate. D-Glyceraldehyde 3-phosphate + Orthophosphate + NAD+ <=> 3-Phospho-D-glyceroyl phosphate + NADH + H+ (R01061, EC 1.2.1.12). Catalysed by glyceraldehyde 3-phosphate dehydrogenase (phosphorylating): gap (SNOUR_30650), SNOUR_35775.
Step 4: D-Glyceraldehyde 3-phosphate <=> Glycerone phosphate (R01015, EC 5.3.1.1). Catalysed by triosephosphate isomerase (TIM): tpiA (SNOUR_30660).
Step 5: D-Glyceraldehyde 3-phosphate + Glycerone phosphate => D-Fructose 1,6-bisphosphate. D-Fructose 1,6-bisphosphate <=> Glycerone phosphate + D-Glyceraldehyde 3-phosphate (R01068, EC 4.1.2.13). Catalysed by fructose-bisphosphate aldolase, class II: SNOUR_09120, fba (SNOUR_22110).
Step 6: D-Fructose 1,6-bisphosphate => D-Fructose 6-phosphate. D-Fructose 1,6-bisphosphate + H2O <=> D-Fructose 6-phosphate + Orthophosphate (R00762, EC 3.1.3.11). Catalysed by fructose-1,6-bisphosphatase II: glpX (SNOUR_16095).
Step 7: D-Fructose 6-phosphate + D-Glyceraldehyde 3-phosphate <=> D-Erythrose 4-phosphate + D-Xylulose 5-phosphate (R01067, EC 2.2.1.1). Catalysed by transketolase: fas2 (SNOUR_08745), tkt1 (SNOUR_30705), tkt2 (SNOUR_36960).
Step 8: D-Erythrose 4-phosphate + Glycerone phosphate => Sedoheptulose 1,7-bisphosphate. Sedoheptulose 1,7-bisphosphate <=> Glycerone phosphate + D-Erythrose 4-phosphate (R01829, EC 4.1.2.13). Catalysed by fructose-bisphosphate aldolase, class II: SNOUR_09120, fba.
Step 9: From the product of step 7: D-Erythrose 4-phosphate + D-Fructose 6-phosphate => Sedoheptulose 7-phosphate + D-Glyceraldehyde 3-phosphate. Sedoheptulose 7-phosphate + D-Glyceraldehyde 3-phosphate <=> D-Erythrose 4-phosphate + D-Fructose 6-phosphate (R08575, EC 2.2.1.2). Catalysed by transaldolase: tal2 (SNOUR_30700).
Step 10: From the product of step 8: Sedoheptulose 1,7-bisphosphate => Sedoheptulose 7-phosphate. Reaction R01845. No gene is listed for this step.
Step 11: Sedoheptulose 7-phosphate + D-Glyceraldehyde 3-phosphate <=> D-Ribose 5-phosphate + D-Xylulose 5-phosphate (R01641, EC 2.2.1.1). Catalysed by transketolase: fas2, tkt1, tkt2.
Step 12: D-Ribose 5-phosphate <=> D-Ribulose 5-phosphate (R01056, EC 5.3.1.6). Catalysed by ribose 5-phosphate isomerase B: rpiB (SNOUR_27190).
Step 13: From the product of step 11: D-Xylulose 5-phosphate => D-Ribulose 5-phosphate. D-Ribulose 5-phosphate <=> D-Xylulose 5-phosphate (R01529, EC 5.1.3.1). Catalysed by ribulose-phosphate 3-epimerase: rpe (SNOUR_33115).
Step 14: D-Ribulose 5-phosphate => D-Ribulose 1,5-bisphosphate. Reaction R01523. No gene is listed for this step.

Further reactions
  Pyruvate => Phosphoenolpyruvate. ATP + Pyruvate + Orthophosphate <=> AMP + Phosphoenolpyruvate + Diphosphate (R00206, EC 2.7.9.1). Catalysed by pyruvate, orthophosphate dikinase: SNOUR_27780.

This pathway is Carbon fixation in photosynthetic organisms - Streptomyces noursei ATCC 11455.
KEGG pathway snr00710
Class: Metabolism > Energy metabolism

Modules complete in this genome
  CAM (Crassulacean acid metabolism), dark (M00168)
